Cardiolipin Biosynthesis CL(18:4(6Z,9Z,12Z,15Z)/22:5(4Z,7Z,10Z,13Z,16Z)/22:5(7Z,10Z,13Z,16Z,19Z)/16:1(9Z)) (SMP0339937)

Organism: Mus musculus
Category: Metabolite Pathway / Metabolic

Description:
Cardiolipin (CL) is an important component of the inner mitochondrial membrane where it constitutes about 20% of the total lipid composition. It is essential for the optimal function of numerous enzymes that are involved in mitochondrial energy metabolism (Wikipedia). Cardiolipin biosynthesis occurs mainly in the mitochondria, but there also exists an alternative synthesis route for CDP-diacylglycerol that takes place in the endoplasmic reticulum. This second route may supplement this pathway. All membrane-localized enzymes are coloured dark green in the image. First, dihydroxyacetone phosphate (or glycerone phosphate) from glycolysis is used by the cytosolic enzyme glycerol-3-phosphate dehydrogenase [NAD(+)] to synthesize sn-glycerol 3-phosphate. Second, the mitochondrial outer membrane enzyme glycerol-3-phosphate acyltransferase esterifies an acyl-group to the sn-1 position of sn-glycerol 3-phosphate to form 1-acyl-sn-glycerol 3-phosphate (lysophosphatidic acid or LPA). Third, the enzyme 1-acyl-sn-glycerol-3-phosphate acyltransferase converts LPA into phosphatidic acid (PA or 1,2-diacyl-sn-glycerol 3-phosphate) by esterifying an acyl-group to the sn-2 position of the glycerol backbone. PA is then transferred to the inner mitochondrial membrane to continue cardiolipin synthesis. Fourth, magnesium-dependent phosphatidate cytidylyltransferase catalyzes the conversion of PA into CDP-diacylglycerol. Fifth, CDP-diacylglycerol--glycerol-3-phosphate 3-phosphatidyltransferase synthesizes phosphatidylglycerophosphate (PGP). Sixth, phosphatidylglycerophosphatase and protein-tyrosine phosphatase dephosphorylates PGP to form phosphatidylglycerol (PG). Last, cardiolipin synthase catalyzes the synthesis of cardiolipin by transferring a phosphatidyl group from a second CDP-diacylglycerol to PG. It requires a divalent metal cation cofactor.

References:
PMID 3027100, PMID 3755721, PMID 3015943, PMID 1721057, PMID 16682971, PMID 16141072